One subsystem of BiGGr 374923_7, a genome-scale metabolic model of Shigella flexneri 1a (genome 374923.7): 23 reactions and 36 genes.

reaction | equation | compartment | EC | gene rule | PMID
enolase | 2-phosphonato-D-glycerate(3-) <=> H2O + phosphonatoenolpyruvate | cytosol | 4.2.1.11 | IEOAGEKA_01548 | -
pyruvate kinase | ADP(3-) + hydron + phosphonatoenolpyruvate => ATP(4-) + pyruvate | cytosol | 2.7.1.40 | IEOAGEKA_02594 or IEOAGEKA_02686 | -
glucose-1-phosphate adenylyltransferase | ATP(4-) + D-glucopyranose 1-phosphate(2-) + hydron => ADP alpha-D-glucoside(2-) + diphosphate(3-) | cytosol | 2.7.7.27 | IEOAGEKA_00856 | -
phosphoenolpyruvate synthase | ATP(4-) + H2O + pyruvate => adenosine 5'-monophosphate(2-) + 2 hydron + phosphonatoenolpyruvate + phosphate | cytosol | 2.7.9.2 | IEOAGEKA_02889 | -
glyceraldehyde-3-phosphate dehydrogenase | glyceraldehyde 3-phosphate(2-) + NAD(1-) + phosphate <=> 3-phosphonato-D-glyceroyl phosphate(4-) + hydron + NADH(2-) | cytosol | 1.2.1.12, 1.2.1.59 | IEOAGEKA_02984 | -
phosphoglycerate kinase | 3-phosphonato-D-glycerate(3-) + ATP(4-) <=> 3-phosphonato-D-glyceroyl phosphate(4-) + ADP(3-) | cytosol | 2.7.2.3 | IEOAGEKA_01420 | -
hexokinase (D-glucose:ATP) | ATP(4-) + D-glucopyranose => ADP(3-) + D-glucopyranose 6-phosphate(2-) + hydron | cytosol | 2.7.1.1, 2.7.1.2 | IEOAGEKA_01927 | -
glucose-6-phosphate isomerase | D-glucopyranose 6-phosphate(2-) <=> beta-D-fructofuranose 6-phosphate(2-) | cytosol | 5.3.1.9 | IEOAGEKA_00054 | -
fructose 6-phosphate aldolase | beta-D-fructofuranose 6-phosphate(2-) <=> dihydroxyacetone + glyceraldehyde 3-phosphate(2-) | cytosol | 4.1.2 | IEOAGEKA_03784 or IEOAGEKA_00239 | -
fructose-bisphosphate aldolase | beta-D-fructofuranose 1,6-bisphosphate(4-) <=> glycerone phosphate(2-) + glyceraldehyde 3-phosphate(2-) | cytosol | 4.1.2.13 | IEOAGEKA_01421 or IEOAGEKA_02243 | -
triose-phosphate isomerase | glycerone phosphate(2-) <=> glyceraldehyde 3-phosphate(2-) | cytosol | 5.3.1.1 | IEOAGEKA_00269 | -
phosphofructokinase | ATP(4-) + beta-D-fructofuranose 6-phosphate(2-) => ADP(3-) + beta-D-fructofuranose 1,6-bisphosphate(4-) + hydron | cytosol | 2.7.1.11 | IEOAGEKA_00272 or IEOAGEKA_02911 | -
fructose-bisphosphatase | beta-D-fructofuranose 1,6-bisphosphate(4-) + H2O => beta-D-fructofuranose 6-phosphate(2-) + phosphate | cytosol | 3.1.3.11 | IEOAGEKA_04838 or IEOAGEKA_00263 or IEOAGEKA_01410 or IEOAGEKA_00545 | -
glucose-6-phosphate phosphatase | D-glucopyranose 6-phosphate(2-) + H2O => D-glucopyranose + phosphate | cytosol | 3.1.3.58, 3.1.3.9 | IEOAGEKA_03787 or IEOAGEKA_00375 or IEOAGEKA_02015 | -
pyruvate dehydrogenase | coenzyme A(4-) + NAD(1-) + pyruvate => acetyl-CoA(4-) + CO2 + NADH(2-) | cytosol | 1.2.1, 1.2.1.51, 1.2.4.1 | IEOAGEKA_04540 and IEOAGEKA_04539 and IEOAGEKA_04541 | -
Glycogen synthase (ADPGlc) | ADP alpha-D-glucoside(2-) => Glycogen + ADP(3-) + hydron | cytosol | - | IEOAGEKA_00857 | -
Glycogen phosphorylase | Glycogen + phosphate => D-glucopyranose 1-phosphate(2-) | cytosol | - | IEOAGEKA_00858 or IEOAGEKA_00870 | -
Glucose-1-phosphatase | D-glucopyranose 1-phosphate(2-) + H2O => D-glucopyranose + phosphate | cytosol | 3.1.3.10 | IEOAGEKA_02015 or IEOAGEKA_00315 or IEOAGEKA_00545 | -
1,4-alpha-glucan branching enzyme (glycogen -> bglycogen) | Glycogen => Branching glycogen | cytosol | - | IEOAGEKA_00854 | -
Glycogen phosphorylase | Branching glycogen + phosphate => D-glucopyranose 1-phosphate(2-) | cytosol | - | IEOAGEKA_00870 or IEOAGEKA_00858 | -
1,4-alpha-glucan branching enzyme (glycogen -> bglycogen) | Branching glycogen => Glycogen | cytosol | - | IEOAGEKA_00855 | -
Glucose-1-phosphatase | D-glucopyranose 1-phosphate(2-) + H2O => D-glucopyranose + phosphate | periplasm | 3.1.3.10 | IEOAGEKA_03538 or IEOAGEKA_04411 | -
phosphoglycerate mutase | 2-phosphonato-D-glycerate(3-) <=> 3-phosphonato-D-glycerate(3-) | cytosol | 5.4.2.1, 5.4.2.11, 5.4.2.12 | IEOAGEKA_04040 or IEOAGEKA_00650 | -

Subsystem: Glycolysis/Gluconeogenesis